One subsystem of Model Exported from COBRA Toolbox (hongzhonglu/yeast_GEM_multi_omics_analysis), a genome-scale metabolic model of Saccharomyces cerevisiae S288C: 8 reactions.

reaction | equation | compartment | EC | gene rule | PMID
1-phosphatidyl-1D-myo-inositol (1-16:0, 2-16:1) transport, ER membrane-nucleus | 1-phosphatidyl-1D-myo-inositol (1-16:0, 2-16:1) (s_3118) <-> 1-phosphatidyl-1D-myo-inositol (1-16:0, 2-16:1) (s_3376) | cytoplasm | - | - | -
1-phosphatidyl-1D-myo-inositol (1-16:1, 2-16:1) transport, ER membrane-nucleus | 1-phosphatidyl-1D-myo-inositol (1-16:1, 2-16:1) (s_3119) <-> 1-phosphatidyl-1D-myo-inositol (1-16:1, 2-16:1) (s_3378) | cytoplasm | - | - | -
1-phosphatidyl-1D-myo-inositol (1-18:0, 2-16:1) transport, ER membrane-nucleus | 1-phosphatidyl-1D-myo-inositol (1-18:0, 2-16:1) (s_3120) <-> 1-phosphatidyl-1D-myo-inositol (1-18:0, 2-16:1) (s_3380) | cytoplasm | - | - | -
1-phosphatidyl-1D-myo-inositol (1-18:1, 2-16:1) transport, ER membrane-nucleus | 1-phosphatidyl-1D-myo-inositol (1-18:1, 2-16:1) (s_3121) <-> 1-phosphatidyl-1D-myo-inositol (1-18:1, 2-16:1) (s_3382) | cytoplasm | - | - | -
1-phosphatidyl-1D-myo-inositol (1-16:0, 2-18:1) transport, ER membrane-nucleus | 1-phosphatidyl-1D-myo-inositol (1-16:0, 2-18:1) (s_3122) <-> 1-phosphatidyl-1D-myo-inositol (1-16:0, 2-18:1) (s_3384) | cytoplasm | - | - | -
1-phosphatidyl-1D-myo-inositol (1-16:1, 2-18:1) transport, ER membrane-nucleus | 1-phosphatidyl-1D-myo-inositol (1-16:1, 2-18:1) (s_3123) <-> 1-phosphatidyl-1D-myo-inositol (1-16:1, 2-18:1) (s_3386) | cytoplasm | - | - | -
1-phosphatidyl-1D-myo-inositol (1-18:0, 2-18:1) transport, ER membrane-nucleus | 1-phosphatidyl-1D-myo-inositol (1-18:0, 2-18:1) (s_3124) <-> 1-phosphatidyl-1D-myo-inositol (1-18:0, 2-18:1) (s_3388) | cytoplasm | - | - | -
1-phosphatidyl-1D-myo-inositol (1-18:1, 2-18:1) transport, ER membrane-nucleus | 1-phosphatidyl-1D-myo-inositol (1-18:1, 2-18:1) (s_3125) <-> 1-phosphatidyl-1D-myo-inositol (1-18:1, 2-18:1) (s_3390) | cytoplasm | - | - | -

Subsystem: Transport [erm, n]